Path2Models BMID000000142628: Arginine and proline metabolism
Organism: Helicobacter pylori 83
29 reactions and 15 genes.
The model assigns no subsystems; reactions are grouped by the KEGG pathway of their KEGG reaction, so a group may be only a fragment of its pathway. Arrows are two-way because the pipeline did not curate directions.

reaction | equation | compartment | EC | gene rule | PMID
MNXR32767_i: L-Glutamate:ammonia ligase (ADP-forming) | H(+) + L-glutamine zwitterion + ADP + phosphate <-> NH4(+) + ATP + L-glutamate | intracellular | 6.3.1.2 | HMPREF0462_0909 | -
MNXR33333_i: L-Glutamate:NADP+ oxidoreductase (deaminating) | H2O + NADP(+) + L-glutamate <-> H(+) + NH4(+) + 2-oxoglutarate + NADPH | intracellular | 1.4.1.13, 1.4.1.2, 1.4.1.3, 1.4.1.4 | HMPREF0462_1088 or HMPREF0462_0731 | -
MNXR59766_i: L-erythro-4-hydroxyglutamate:2-oxoglutarate aminotransferase | 2-oxoglutarate + 4-hydroxy-L-glutamate(1-) <-> L-glutamate + D-4-hydroxy-2-oxoglutarate | intracellular | 2.6.1.1, 2.6.1.23 | HMPREF0462_0731 | -
MNXR56317_i: D-4-Hydroxy-2-oxoglutarate glyoxylate-lyase | pyruvate + glyoxylate <-> D-4-hydroxy-2-oxoglutarate | intracellular | 4.1.1.3, 4.1.2.14, 4.1.3.16 | HMPREF0462_1111 | -
MNXR59767_i: D-Aspartate:2-oxoglutarate aminotransferase | 4-hydroxy-L-glutamate(1-) + oxaloacetate <-> D-4-hydroxy-2-oxoglutarate + D-aspartate(1-) | intracellular | 2.6.1.21 | HMPREF0462_0731 | -
MNXR32068_i: (S)-1-pyrroline-5-carboxylate:NAD+ oxidoreductase | 2 H2O + (S)-1-pyrroline-5-carboxylate + NAD(+) <-> H(+) + NADH(2-) + L-glutamate | intracellular | 1.5.1.-, 1.5.1.12 | HMPREF0462_0067 | -
MNXR32829_i: (S)-1-pyrroline-5-carboxylate:NADP+ oxidoreductase | 2 H2O + (S)-1-pyrroline-5-carboxylate + NADP(+) <-> H(+) + NADPH + L-glutamate | intracellular | 1.5.1.12 | HMPREF0462_0067 | -
MNXR32297_i: L-Glutamate 5-semialdehyde:NAD+ oxidoreductase | H2O + L-glutamic 5-semialdehyde zwitterion + NAD(+) <-> 2 H(+) + NADH(2-) + L-glutamate | intracellular | 1.5.1.12 | HMPREF0462_0067 | -
MNXR32818_i: L-glutamate:NAD+ oxidoreductase (deaminating) | H2O + NAD(+) + L-glutamate <-> H(+) + NADH(2-) + NH4(+) + 2-oxoglutarate | intracellular | 1.4.1.2, 1.4.1.3, 1.4.1.4 | HMPREF0462_1088 or HMPREF0462_0731 | -
MNXR4062_i: L-Proline:NAD+ 5-oxidoreductase | H(+) + H(+) + NADH(2-) + (S)-1-pyrroline-5-carboxylate <-> L-proline + NAD(+) | intracellular | 1.5.1.2, 1.5.99.8 | HMPREF0462_1168 or HMPREF0462_0067 | -
MNXR3011_i: trans-4-Hydroxy-L-proline:NAD+ 5-oxidoreductase | H(+) + H(+) + NADH(2-) + 1-pyrroline-3-hydroxy-5-carboxylate <-> NAD(+) + trans-4-hydroxy-L-proline zwitterion | intracellular | 1.5.1.12, 1.5.1.2 | HMPREF0462_1168 | -
MNXR3012_i: trans-4-Hydroxy-L-proline:NADP+ 5-oxidoreductase | H(+) + H(+) + NADPH + 1-pyrroline-3-hydroxy-5-carboxylate <-> NADP(+) + trans-4-hydroxy-L-proline zwitterion | intracellular | 1.5.1.12, 1.5.1.2 | HMPREF0462_1168 | -
MNXR59472_i: trans-4-Hydroxy-L-proline:(acceptor) oxidoreductase | H(+) + FADH2 + 1-pyrroline-3-hydroxy-5-carboxylate <-> trans-4-hydroxy-L-proline zwitterion + FAD | intracellular | 1.5.-.-, 1.5.1.12, 1.5.99.8 | HMPREF0462_1168 | -
MNXR55820_i: L-Proline:NADP+ 5-oxidoreductase | 2 H(+) + (S)-1-pyrroline-5-carboxylate + NADPH <-> L-proline + NADP(+) | intracellular | 1.5.1.2 | HMPREF0462_1168 or HMPREF0462_0067 | -
MNXR26535_i: L-1-Pyrroline-3-hydroxy-5-carboxylate:NADP+ oxidoreductase | 2 H2O + NADP(+) + 1-pyrroline-3-hydroxy-5-carboxylate <-> H(+) + 4-hydroxy-L-glutamate(1-) + NADPH | intracellular | 1.5.1.12 | HMPREF0462_0067 | -
MNXR26532_i: L-1-Pyrroline-3-hydroxy-5-carboxylate:NAD+ oxidoreductase | 2 H2O + NAD(+) + 1-pyrroline-3-hydroxy-5-carboxylate <-> H(+) + NADH(2-) + 4-hydroxy-L-glutamate(1-) | intracellular | 1.5.1.-, 1.5.1.12 | HMPREF0462_0067 | -
MNXR54919_i: L-erythro-4-Hydroxyglutamate:NAD+ oxidoreductase | H2O + L-4-hydroxyglutamate semialdehyde + NAD(+) <-> 2 H(+) + NADH(2-) + 4-hydroxy-L-glutamate(1-) | intracellular | 1.5.1.12, 1.5.99.8 | HMPREF0462_0067 | -
MNXR56693_i: L-proline:(acceptor) oxidoreductase | H(+) + AH2 + (S)-1-pyrroline-5-carboxylate <-> L-proline + an oxidized electron acceptor | intracellular | 1.5.99.8 | HMPREF0462_0067 or HMPREF0462_1168 | -
MNXR5297_i: Urea amidohydrolase | 2 H(+) + urea + H2O <-> CO(2) + 2 NH4(+) | intracellular | 3.5.1.5 | HMPREF0462_0123 or HMPREF0462_0124 | -
MNXR778_i: L-arginine carboxy-lyase (agmatine-forming) | H(+) + L-argininium(1+) <-> CO(2) + agmatinium(2+) | intracellular | 4.1.1.19 | HMPREF0462_1047 | -
MNXR6619_i: N-Carbamoylputrescine amidohydrolase | 2 H(+) + N-carbamoylputrescinium(1+) + H2O <-> putrescine + CO(2) + NH4(+) | intracellular | 3.5.1.53 | HMPREF0462_0652 | -
MNXR61034_i: carboxyspermidine carboxy-lyase (spermidine-forming) | H(+) + carboxyspermidine <-> spermidine(3+) + CO(2) | intracellular | 4.1.1.-, 4.1.1.96 | HMPREF0462_0021 | -
MNXR61035_i: carboxynorspermidine carboxy-lyase (norspermidine-forming) | H(+) + carboxynorspermidine <-> CO(2) + bis(3-azaniumylpropyl)azanium | intracellular | 4.1.1.-, 4.1.1.96 | HMPREF0462_0021 | -
MNXR4892_i: S-adenosylmethioninamine:putrescine 3-aminopropyltransferase | H(+) + spermidine(3+) + 5'-S-methyl-5'-thioadenosine <-> putrescine + S-adenosylmethioninaminium | intracellular | 2.5.1.16 | HMPREF0462_0574 | -
MNXR4895_i: S-adenosylmethioninamine:spermidine 3-aminopropyltransferase | H(+) + 5'-S-methyl-5'-thioadenosine + spermine(4+) <-> spermidine(3+) + S-adenosylmethioninaminium | intracellular | 2.5.1.16, 2.5.1.22 | HMPREF0462_0574 | -
MNXR55041_i: 4-Guanidinobutanamide amidohydrolase | H2O + 4-guanidiniumylbutanamide(1+) <-> 4-guanidinobutanoic acid zwitterion + NH4(+) | intracellular | 3.5.1.4 | HMPREF0462_0351 | -
MNXR32746_i: L-Glutamine amidohydrolase | H2O + L-glutamine zwitterion <-> NH4(+) + L-glutamate | intracellular | 1.4.1.13, 1.4.7.1, 3.5.1.2, 3.5.1.38, 4.3.3.6, 6.3.5.4, 6.3.5.5 | HMPREF0462_0909 | -
MNXR780_i: L-Arginine amidinohydrolase | H2O + L-argininium(1+) <-> L-ornithinium(1+) + urea | intracellular | 3.5.3.1 | HMPREF0462_1538 | -
MNXR6117_i: N-Methylimidazolidine-2,4-dione amidohydrolase (ATP-hydrolysing) | 2 H(+) + N-carbamoylsarcosinate + ADP + phosphate <-> N-methylhydantoin + 2 H2O + ATP | intracellular | 3.5.2.14 | HMPREF0462_0758 | -

Genes: HMPREF0462_0123, HMPREF0462_0124, HMPREF0462_1088, HMPREF0462_0731, HMPREF0462_0909, HMPREF0462_0067, HMPREF0462_0574, HMPREF0462_1538, HMPREF0462_1168, HMPREF0462_1111, HMPREF0462_0758, HMPREF0462_0351, HMPREF0462_1047, HMPREF0462_0652, HMPREF0462_0021